Peptidoglycan biosynthesis - Wolbachia endosymbiont of Anopheles demeilloni
KEGG pathway wep00550
Organism: Wolbachia endosymbiont of Anopheles demeilloni (Prokaryotes > Bacteria > Alphaproteobacteria > Wolbachia)
Derived from the reference map by orthology, which does not show that the pathway is active here.
Class: Metabolism > Glycan biosynthesis and metabolism

[Reactions]
* UDP-N-acetyl-alpha-D-glucosamine => UDP-N-acetyl-3-(1-carboxyvinyl)-D-glucosamine. Phosphoenolpyruvate + UDP-N-acetyl-alpha-D-glucosamine <=> UDP-N-acetyl-3-(1-carboxyvinyl)-D-glucosamine + Orthophosphate (R00660, EC 2.5.1.7). Catalysed by UDP-N-acetylglucosamine 1-carboxyvinyltransferase: murA (JSQ73_003940).
* UDP-N-acetyl-3-(1-carboxyvinyl)-D-glucosamine => UDP-N-acetylmuramate. UDP-N-acetylmuramate + NAD+ <=> UDP-N-acetyl-3-(1-carboxyvinyl)-D-glucosamine + NADH + H+ (R03191, EC 1.3.1.98). Catalysed by UDP-N-acetylmuramate dehydrogenase: murB (JSQ73_002000).
* UDP-N-acetylmuramate => UDP-N-acetylmuramoyl-L-alanine. ATP + UDP-N-acetylmuramate + L-Alanine <=> ADP + Orthophosphate + UDP-N-acetylmuramoyl-L-alanine (R03193, EC 6.3.2.8). Catalysed by UDP-N-acetylmuramate--alanine ligase: JSQ73_000735, JSQ73_006270.
* UDP-N-acetylmuramoyl-L-alanine => UDP-N-acetylmuramoyl-L-alanyl-D-glutamate. ATP + UDP-N-acetylmuramoyl-L-alanine + D-Glutamate <=> ADP + Orthophosphate + UDP-N-acetylmuramoyl-L-alanyl-D-glutamate (R02783, EC 6.3.2.9). Catalysed by UDP-N-acetylmuramoylalanine--D-glutamate ligase: JSQ73_001455.
* UDP-N-acetylmuramoyl-L-alanyl-gamma-D-glutamyl-L-lysine + D-Alanyl-D-alanine => UDPMurNAc(oyl-L-Ala-D-gamma-Glu-L-Lys-D-Ala-D-Ala). ATP + UDP-N-acetylmuramoyl-L-alanyl-gamma-D-glutamyl-L-lysine + D-Alanyl-D-alanine <=> ADP + Orthophosphate + UDPMurNAc(oyl-L-Ala-D-gamma-Glu-L-Lys-D-Ala-D-Ala) (R04573, EC 6.3.2.10). Catalysed by UDP-N-acetylmuramoyl-tripeptide--D-alanyl-D-alanine ligase: JSQ73_004820.
* UDPMurNAc(oyl-L-Ala-D-gamma-Glu-L-Lys-D-Ala-D-Ala) + di-trans,poly-cis-Undecaprenyl phosphate => MurAc(oyl-L-Ala-D-gamma-Glu-L-Lys-D-Ala-D-Ala)-diphospho-undecaprenol. UDPMurNAc(oyl-L-Ala-D-gamma-Glu-L-Lys-D-Ala-D-Ala) + di-trans,poly-cis-Undecaprenyl phosphate <=> UMP + MurAc(oyl-L-Ala-D-gamma-Glu-L-Lys-D-Ala-D-Ala)-diphospho-undecaprenol (R05629, EC 2.7.8.13). Catalysed by phospho-N-acetylmuramoyl-pentapeptide-transferase: mraY (JSQ73_004725).
* MurAc(oyl-L-Ala-D-gamma-Glu-L-Lys-D-Ala-D-Ala)-diphospho-undecaprenol => Undecaprenyl-diphospho-N-acetylmuramoyl-(N-acetylglucosamine)-L-alanyl-gamma-D-glutamyl-L-lysyl-D-alanyl-D-alanine. MurAc(oyl-L-Ala-D-gamma-Glu-L-Lys-D-Ala-D-Ala)-diphospho-undecaprenol + UDP-N-acetyl-alpha-D-glucosamine <=> Undecaprenyl-diphospho-N-acetylmuramoyl-(N-acetylglucosamine)-L-alanyl-gamma-D-glutamyl-L-lysyl-D-alanyl-D-alanine + UDP (R05662, EC 2.4.1.227). Catalysed by UDP-N-acetylglucosamine--N-acetylmuramyl-(pentapeptide) pyrophosphoryl-undecaprenol N-acetylglucosamine transferase: JSQ73_004580.
* UDP-N-acetylmuramoyl-L-alanyl-D-glutamate => UDP-N-acetylmuramoyl-L-alanyl-gamma-D-glutamyl-meso-2,6-diaminopimelate. ATP + UDP-N-acetylmuramoyl-L-alanyl-D-glutamate + meso-2,6-Diaminoheptanedioate <=> ADP + Orthophosphate + UDP-N-acetylmuramoyl-L-alanyl-gamma-D-glutamyl-meso-2,6-diaminopimelate (R02788, EC 6.3.2.13). Catalysed by UDP-N-acetylmuramoyl-L-alanyl-D-glutamate--2,6-diaminopimelate ligase: JSQ73_001155.
* UDP-N-acetylmuramoyl-L-alanyl-gamma-D-glutamyl-meso-2,6-diaminopimelate + D-Alanyl-D-alanine => UDP-N-acetylmuramoyl-L-alanyl-D-glutamyl-6-carboxy-L-lysyl-D-alanyl-D-alanine. ATP + UDP-N-acetylmuramoyl-L-alanyl-gamma-D-glutamyl-meso-2,6-diaminopimelate + D-Alanyl-D-alanine <=> ADP + Orthophosphate + UDP-N-acetylmuramoyl-L-alanyl-D-glutamyl-6-carboxy-L-lysyl-D-alanyl-D-alanine (R04617, EC 6.3.2.10). Catalysed by UDP-N-acetylmuramoyl-tripeptide--D-alanyl-D-alanine ligase: JSQ73_004820.
* UDP-N-acetylmuramoyl-L-alanyl-D-glutamyl-6-carboxy-L-lysyl-D-alanyl-D-alanine + di-trans,poly-cis-Undecaprenyl phosphate => Undecaprenyl-diphospho-N-acetylmuramoyl-L-alanyl-D-glutamyl-meso-2,6-diaminopimeloyl-D-alanyl-D-alanine. UDP-N-acetylmuramoyl-L-alanyl-D-glutamyl-6-carboxy-L-lysyl-D-alanyl-D-alanine + di-trans,poly-cis-Undecaprenyl phosphate <=> UMP + Undecaprenyl-diphospho-N-acetylmuramoyl-L-alanyl-D-glutamyl-meso-2,6-diaminopimeloyl-D-alanyl-D-alanine (R05630, EC 2.7.8.13). Catalysed by phospho-N-acetylmuramoyl-pentapeptide-transferase: mraY.
* Undecaprenyl-diphospho-N-acetylmuramoyl-L-alanyl-D-glutamyl-meso-2,6-diaminopimeloyl-D-alanyl-D-alanine => Undecaprenyl-diphospho-N-acetylmuramoyl-(N-acetylglucosamine)-L-alanyl-D-glutamyl-meso-2,6-diaminopimeloyl-D-alanyl-D-alanine. Undecaprenyl-diphospho-N-acetylmuramoyl-L-alanyl-D-glutamyl-meso-2,6-diaminopimeloyl-D-alanyl-D-alanine + UDP-N-acetyl-alpha-D-glucosamine <=> Undecaprenyl-diphospho-N-acetylmuramoyl-(N-acetylglucosamine)-L-alanyl-D-glutamyl-meso-2,6-diaminopimeloyl-D-alanyl-D-alanine + UDP (R05032, EC 2.4.1.227). Catalysed by UDP-N-acetylglucosamine--N-acetylmuramyl-(pentapeptide) pyrophosphoryl-undecaprenol N-acetylglucosamine transferase: JSQ73_004580.
* UDP-N-acetyl-3-(1-carboxyvinyl)-D-glucosamine => UDP-N-acetylmuramate. UDP-N-acetylmuramate + NADP+ <=> UDP-N-acetyl-3-(1-carboxyvinyl)-D-glucosamine + NADPH + H+ (R03192, EC 1.3.1.98). Catalysed by UDP-N-acetylmuramate dehydrogenase: murB.
* D-Alanine <=> D-Alanyl-D-alanine. ATP + 2 D-Alanine <=> ADP + Orthophosphate + D-Alanyl-D-alanine (R01150, EC 6.3.2.4). Catalysed by D-alanine-D-alanine ligase: JSQ73_002260.
* trans,trans-Farnesyl diphosphate => di-trans,poly-cis-Undecaprenyl diphosphate. trans,trans-Farnesyl diphosphate + 8 Isopentenyl diphosphate <=> di-trans,poly-cis-Undecaprenyl diphosphate + 8 Diphosphate (R06447, EC 2.5.1.31). Catalysed by undecaprenyl diphosphate synthase: uppS (JSQ73_000690).

[Other genes on the map]
* rodA (JSQ73_000655): rod shape-determining protein RodA [K05837; EC 2.4.99.28]
* JSQ73_003225: penicillin-binding protein [K05515; EC 3.4.16.4]
* JSQ73_002765: D-alanyl-D-alanine carboxypeptidase [K07258; EC 3.4.16.4]
